1334 (emmaatlls/git_repository_emma): Oxidative Phosphorylation
Organism: an organism or community that the file does not name
23 reactions and 39 genes.
The model file names no subsystems; reactions are grouped by the subsystem or pathway that their identifiers have in BiGG, VMH, KEGG or MetaCyc, so a group may be only a fragment of its pathway.

reaction | equation | compartment | EC | gene rule | PMID
Calcium transport via ABC system | ATP [cytosol] + Calcium [extracellular space] + H2O [cytosol] → ADP [cytosol] + Calcium [cytosol] + H+ [cytosol] + Phosphate [cytosol] | several | 3.6.3.8 | BIPGIN_00827 | -
CYO1b | 2 Ferrocytochrome c C42H53FeN8O6S2 + 0.5 O2 → 2 Ferricytochrome c C42H52FeN8O6S2 + H2O | cytosol | - | BIPGIN_03654 and BIPGIN_03655 and BIPGIN_03662 and BIPGIN_03786 | -
Cytochrome oxidase bd (ubiquinol-8: 2 protons) | 2 H+ [cytosol] + 0.5 O2 [cytosol] + Ubiquinol-8 [cytosol] → H2O [cytosol] + 2 H+ [extracellular space] + Ubiquinone-8 [cytosol] | several | - | BIPGIN_04527 or (BIPGIN_04526 and BIPGIN_04527) | -
Glycerol-3-phosphate dehydrogenase (ubiquinone-8) | Glycerol 3-phosphate + Ubiquinone-8 → Dihydroxyacetone phosphate + Ubiquinol-8 | cytosol | - | BIPGIN_02955 | -
Glucose dehydrogenase (ubiquinone-8 as acceptor) (periplasm) | D-Glucose [periplasm] + H2O [periplasm] + Ubiquinone-8 [cytosol] → D-Gluconate [periplasm] + H+ [periplasm] + Ubiquinol-8 [cytosol] | several | - | BIPGIN_03301 | -
D-lactate dehydrogenase | D-Lactate + Ubiquinone-8 → Pyruvate + Ubiquinol-8 | cytosol | - | BIPGIN_00169 or BIPGIN_01580 | -
Pyruvate oxidase | H2O + Pyruvate + Ubiquinone-8 → Acetate + CO2 + Ubiquinol-8 | cytosol | - | BIPGIN_00922 | -
L-Lactate dehydrogenase (ubiquinone) | L-Lactate + Ubiquinone-8 → Pyruvate + Ubiquinol-8 | cytosol | 1.1.2.3 | BIPGIN_02455 | -
NADH dehydrogenase (ubiquinone-8 ) | H+ + NADH + Ubiquinone-8 → NAD+ + Ubiquinol-8 | cytosol | - | BIPGIN_00360 | -
NADPH Quinone Reductase (Ubiquinone-8) | H+ + NADPH + Ubiquinone-8 → NADP+ + Ubiquinol-8 | cytosol | - | BIPGIN_00021 | -
NAD transhydrogenase | NAD+ + NADPH → NADH + NADP+ | cytosol | 1.6.1.1, 1.6.1.2, 1.6.1.3 | BIPGIN_01637 or (BIPGIN_03931 and BIPGIN_03932) or (BIPGIN_01637 and BIPGIN_01638 and BIPGIN_01639) | -
Nitrate reductase (Ubiquinol-8) | 2 H+ [cytosol] + Nitrate [cytosol] + Ubiquinol-8 [cytosol] → H2O [cytosol] + 2 H+ [extracellular space] + Nitrite [cytosol] + Ubiquinone-8 [cytosol] | several | - | BIPGIN_01181 or (BIPGIN_01182 and BIPGIN_01183 and BIPGIN_01184) | -
Nitrite Reductase (NADH) | 5 H+ + 3 NADH + Nitrite → 2 H2O + 3 NAD+ + Ammonium | cytosol | 1.7.1.15, 1.7.1.4 | BIPGIN_00241 or BIPGIN_00259 or BIPGIN_02528 or BIPGIN_02529 or (BIPGIN_00248 and BIPGIN_00249) or (BIPGIN_02528 and BIPGIN_02530) | -
Polyphosphate kinase | ATP + Phosphate → ADP + Diphosphate | cytosol | - | BIPGIN_02992 | -
Polyphosphate kinase | ATP + Diphosphate → ADP + Inorganic triphosphate | cytosol | - | BIPGIN_02808 or BIPGIN_02992 | -
NAD(P) transhydrogenase (periplasm) | 2 H+ [periplasm] + NADH [cytosol] + NADP+ [cytosol] → 2 H+ [cytosol] + NAD+ [cytosol] + NADPH [cytosol] | several | 1.6.1.1 | BIPGIN_01637 or (BIPGIN_03931 and BIPGIN_03932) | -
Thioredoxin reductase (NADPH) | H+ + NADPH + Oxidized thioredoxin → NADP+ + Reduced thioredoxin | cytosol | 1.6.4.5, 1.8.1.9 | BIPGIN_00095 or BIPGIN_01078 or BIPGIN_01557 or BIPGIN_01558 or BIPGIN_02746 | -
Crotonobetainyl-CoA: carnitine CoA transferase | L-Carnitine + Crotonobetainyl-CoA ⇌ L-Carnitinyl-CoA + Crotonobetaine | cytosol | 2.8.3.21 | - | -
Carnityl-CoA dehydratse | L-Carnitinyl-CoA ⇌ Crotonobetainyl-CoA + H2O | cytosol | 4.2.1.149 | BIPGIN_00434 | -
Cytochrome oxidase bd (menaquinol-8: 2 protons) (periplasm) | 2 H+ [cytosol] + Menaquinol 8 [cytosol] + 0.5 O2 [cytosol] → H2O [cytosol] + 2 H+ [periplasm] + Menaquinone 8 [cytosol] | several | - | BIPGIN_04526 | -
L-Lactate dehydrogenase (menaquinone) | L-Lactate + Menaquinone 8 → Menaquinol 8 + Pyruvate | cytosol | 1.1.2.3 | BIPGIN_02455 | -
Nitrate reductase (Menaquinol-8) | 2 H+ [cytosol] + Menaquinol 8 [cytosol] + Nitrate [cytosol] → H2O [cytosol] + 2 H+ [extracellular space] + Menaquinone 8 [cytosol] + Nitrite [cytosol] | several | - | BIPGIN_01181 and BIPGIN_01182 and BIPGIN_01183 and BIPGIN_01184 | -
Quinol monooxygenase (menaquinol 8) | Menaquinol 8 + 2 O2 → 2 H+ + Menaquinone 8 + 2 Superoxide anion | cytosol | - | - | -

Genes: BIPGIN_00827, BIPGIN_00434, BIPGIN_03654, BIPGIN_03655, BIPGIN_03662, BIPGIN_03786, BIPGIN_04527, BIPGIN_04526, BIPGIN_02955, BIPGIN_03301, BIPGIN_00169, BIPGIN_01580, BIPGIN_02455, BIPGIN_00360, BIPGIN_00021, BIPGIN_01637, BIPGIN_03931, BIPGIN_03932, BIPGIN_01638, BIPGIN_01639, BIPGIN_01181, BIPGIN_01182, BIPGIN_01183, BIPGIN_01184, BIPGIN_00241, BIPGIN_00259, BIPGIN_02528, BIPGIN_02529, BIPGIN_00248, BIPGIN_00249, BIPGIN_02530, BIPGIN_00922, BIPGIN_02992, BIPGIN_02808, BIPGIN_00095, BIPGIN_01078, BIPGIN_01557, BIPGIN_01558, BIPGIN_02746